Gut microbiome atlas model msp_0164: Reactions with no subsystem (part 3 of 3)
Organism: [Ruminococcus] sp. 2789STDY5608794 & sp. 2789STDY5834890 / Firmicutes bacterium CAG:56 (metagenomic species pangenome msp_0164)
559 reactions.

- UDP-glucose + (Glycerophosphate)n ⇌ UDP + alpha-D-Glucosylpoly(glycerol phosphate) in the cytosol. UDPglucose:poly(glycerol-phosphate) alpha-D-glucosyltransferase (EC 2.4.1.52), no gene assigned.
- H2O + S-(2-Hydroxyacyl)glutathione → GSH + 2-Hydroxy carboxylate in the cytosol. S-(2-Hydroxyacyl)glutathione hydrolase (EC 3.1.2.6), no gene assigned.
- S-Adenosyl-L-methionine + Protein L-isoaspartate → S-Adenosyl-homocysteine + Protein L-isoaspartate methyl ester in the cytosol. S-Adenosyl-L-methionine:protein-L-isoaspartate O-methyltransferase (EC 2.1.1.77), no gene assigned.
- H2O + N-Substituted aminoacyl-tRNA → H+ + tRNA + N-Substituted amino acid in the cytosol. Aminoacyl-tRNA aminoacylhydrolase (EC 3.1.1.29), no gene assigned.
- trdrd + Ribonucleoside diphosphate → H2O + 2'-Deoxyribonucleoside diphosphate + trdox in the cytosol. 2'-Deoxyribonucleoside diphosphate:oxidized-thioredoxin (EC 1.17.4.1), no gene assigned.
- Ribonucleoside triphosphate + trdrd → H2O + 2'-Deoxyribonucleoside triphosphate + trdox in the cytosol. 2'-Deoxyribonucleoside triphosphate:oxydized-thioredoxin (EC 1.17.4.2), no gene assigned.
- ATP + [Isocitrate dehydrogenase (NADP+)] → ADP + [Isocitrate dehydrogenase (NADP+)] phosphate in the cytosol. ATP:[isocitrate dehydrogenase (NADP+)] phosphotransferase (EC 2.7.11.5), no gene assigned.
- H2O + DGDG → Galactose + MGDG in the cytosol. Digalactosyl-diacylglycerol galactohydrolase (EC 3.2.1.22), no gene assigned.
- H2O + GD1a → Neu5Ac + GM1 in the cytosol. rxn06760 (EC 3.2.1.18), no gene assigned.
- H2O + GM1 → Galactose + GM2 in the cytosol. D-Galactosyl-N-acetyl-D-galactosaminyl-(N-acetylneuraminyl)-D- (EC 3.2.1.23), no gene assigned.
- H2O + GM2 → Neu5Ac + GA2 in the cytosol. rxn06752 (EC 3.2.1.18), no gene assigned.
- H2O + Cyanoglycoside → D-Glucose + Cyanohydrin in the cytosol. Cyanoglycoside glucohydrolase (EC 3.2.1.21), no gene assigned.
- cis-3-Chloro-2-propene-1-ol → 2 H+ + cis-3-Chloroallyl aldehyde in the cytosol. rxn06889 (EC 1.1.1.1), no gene assigned.
- 2 H+ + O2- + Reduced rubredoxin ⇌ H2O2 + Oxidized rubredoxin in the cytosol. rubredoxin:superoxide oxidoreductase (EC 1.15.1.2), no gene assigned.
- H2O + H+ + N-Carbamoyl-L-amino acid ⇌ CO2 + NH3 + L-Amino acid in the cytosol. N-carbamoyl-L-amino acid amidohydrolase (EC 3.5.1.87), no gene assigned.
- H2O + Amide → NH3 + Carboxylic acid in the cytosol. rxn07056 (EC 3.5.1.1, 3.5.1.2, 3.5.1.3, 3.5.1.4, 3.5.1.5, 3.5.1.6, 3.5.1.12, 3.5.1.19, 3.5.1.20, 3.5.1.29, 3.5.1.30, 3.5.1.35, 3.5.1.38, 3.5.1.42, 3.5.1.43, 3.5.1.44), no gene assigned.
- NH3 + Amide → H2O + H+ + Amidines in the cytosol. rxn07059 (EC 3.5.3.5, 3.5.3.6, 3.5.3.9, 3.5.3.12, 3.5.3.13), no gene assigned.
- NADH + H+ + Chinone → NAD + Quinol in the cytosol. NADH:quinone oxidoreductase (EC 1.6.5.2), no gene assigned.
- AMP + Riboflavin cyclic-4',5'-phosphate → FAD in the cytosol. FAD AMP-lyase (cyclic-FMN-forming) (EC 4.6.1.15), no gene assigned.
- 2 GTP ⇌ 2 PPi + cdiGMP in the cytosol. rxn07846 (EC 4.6.1.-), no gene assigned.
- NADPH + H+ + 3-oxo-cis-dodec-5-enoyl-[acyl-carrier protein] → NADP + (R)-3-hydroxy-cis-dodec-5-enoyl-[acyl-carrier protein] in the cytosol. 3-oxoacyl-[acyl-carrier-protein] reductase (n-C12:1) (EC 1.1.1.100), no gene assigned.
- NADPH + H+ + 3-oxo-cis-myristol-7-eoyl-[acyl-carrier protein] → NADP + (R)-3-hydroxy-cis-myristol-7-eoyl-[acyl-carrier protein] in the cytosol. 3-oxoacyl-[acyl-carrier-protein] reductase (n-C14:1) (EC 1.1.1.100), no gene assigned.
- NADPH + H+ + 3-oxo-cis-palm-9-eoyl-[acyl-carrier protein] → NADP + (R)-3-hydroxy-cis-palm-9-eoyl-[acyl-carrier protein] in the cytosol. 3-oxoacyl-[acyl-carrier-protein] reductase (n-C16:1) (EC 1.1.1.100), no gene assigned.
- NADPH + H+ + 3-Oxooctadecanoyl-[acyl-carrier protein] → NADP + R-3-Hydroxyoctadecanoyl-acyl-carrierprotein- in the cytosol. 3-oxoacyl-[acyl-carrier-protein] reductase (n-C18:0) (EC 1.1.1.100), no gene assigned.
- NADPH + H+ + 3-oxo-cis-vacc-11-enoyl-[acyl-carrier protein] → NADP + (R)-3-hydroxy-cis-vacc-11-enoyl-[acyl-carrier protein] in the cytosol. 3-oxoacyl-[acyl-carrier-protein] reductase (n-C18:1) (EC 1.1.1.100), no gene assigned.
- NADPH + H+ + Acetoacetyl-ACP → NADP + (R)-3-Hydroxyacyl-[acyl-carrier protein] in the cytosol. 3-oxoacyl-[acyl-carrier-protein] reductase (n-C4:0) (EC 1.1.1.100), no gene assigned.
- H2O + Arbutin-6P → D-glucose-6-phosphate + Quinol in the cytosol. Arbutin 6-phosphate glucohydrolase (EC 3.2.1.86), no gene assigned.
- 2 H2O + 2 H+ + Allantoate → CO2 + 2 NH3 + Ureidoglycolate in the cytosol. allantoate amidohydrolase (EC 3.5.3.9), no gene assigned.
- S-Adenosyl-L-methionine + S + Dethiobiotin → L-Methionine + H+ + BIOT + 5'-Deoxyadenosine in the cytosol. Biotin synthase (EC 2.8.1.6), no gene assigned.
- ATP + 1,2-Diacyl-sn-glycerol didodecanoyl → ADP + 1,2-didodecanoyl-sn-glycerol 3-phosphate in the cytosol. diacylglycerol kinase (n-C12:0) (EC 2.7.1.107), no gene assigned.
- ATP + 1,2-Diacyl-sn-glycerol ditetradecanoyl → ADP + 1,2-ditetradecanoyl-sn-glycerol 3-phosphate in the cytosol. diacylglycerol kinase (n-C14:0) (EC 2.7.1.107), no gene assigned.
- ATP + 1,2-Diacyl-sn-glycerol ditetradec-7-enoyl → ADP + 1,2-ditetradec-7-enoyl-sn-glycerol 3-phosphate in the cytosol. diacylglycerol kinase (n-C14:1) (EC 2.7.1.107), no gene assigned.
- ATP + 1,2-Diacyl-sn-glycerol dihexadecanoyl → ADP + 1,2-dihexadecanoyl-sn-glycerol 3-phosphate in the cytosol. diacylglycerol kinase (n-C16:0) (EC 2.7.1.107), no gene assigned.
- ATP + 1,2-Diacyl-sn-glycerol dihexadec-9-enoyl → ADP + 1,2-dihexadec-9-enoyl-sn-glycerol 3-phosphate in the cytosol. diacylglycerol kinase (n-C16:1) (EC 2.7.1.107), no gene assigned.
- ATP + 1,2-Diacyl-sn-glycerol dioctadecanoyl → ADP + 1,2-dioctadecanoyl-sn-glycerol 3-phosphate in the cytosol. diacylglycerol kinase (n-C18:0) (EC 2.7.1.107), no gene assigned.
- ATP + 1,2-Diacyl-sn-glycerol dioctadec-11-enoyl → ADP + 1,2-dioctadec-11-enoyl-sn-glycerol 3-phosphate in the cytosol. diacylglycerol kinase (n-C18:1) (EC 2.7.1.107), no gene assigned.
- NADH + H+ + trans-3-cis-5-dodecenoyl-[acyl-carrier protein] → NAD + cis-dodec-5-enoyl-[acyl-carrier protein] in the cytosol. enoyl-[acyl-carrier-protein] reductase (NADH) (n-C12:1) (EC 1.3.1.9), no gene assigned.
- NADH + H+ + trans-3-cis-7-myristoleoyl-[acyl-carrier protein] → NAD + Tetradecenoyl-ACP in the cytosol. enoyl-[acyl-carrier-protein] reductase (NADH) (n-C14:1) (EC 1.3.1.9), no gene assigned.
- NADH + H+ + trans-3-cis-9-palmitoleoyl-[acyl-carrier protein] → NAD + Hexadecenoyl-ACP in the cytosol. enoyl-[acyl-carrier-protein] reductase (NADH) (n-C16:1) (EC 1.3.1.9), no gene assigned.
- NADH + H+ + trans-octadec-2-enoyl-[acyl-carrier protein] → NAD + Octadecanoyl-ACP in the cytosol. enoyl-[acyl-carrier-protein] reductase (NADH) (n-C18:0) (EC 1.3.1.9), no gene assigned.
- NADH + H+ + trans-3-cis-11-vacceoyl-[acyl-carrier protein] → NAD + Octadecenoyl-ACP in the cytosol. enoyl-[acyl-carrier-protein] reductase (NADH) (n-C18:1) (EC 1.3.1.9), no gene assigned.
- H2O + (2E)-Octadecenoyl-CoA → (S)-3-Hydroxyoctadecanoyl-CoA in the cytosol. 3-hydroxyacyl-CoA dehydratase (3-hydroxyoctadecanoyl-CoA) (EC 4.2.1.17), no gene assigned.
- ATP + CoA + H+ + Decanoate → PPi + AMP + Decanoyl-CoA in the cytosol. fatty-acid-CoA ligase (decanoate transport via vectoral Co-A coupling) (EC 6.2.1.3), no gene assigned.
- ATP + CoA + H+ + Hexanoate → PPi + AMP + Hexanoyl-CoA in the cytosol. fatty-acid-CoA ligase (hexanoate transport via vectoral Co-A coupling) (EC 6.2.1.3), no gene assigned.
- ATP + CoA + H+ + octanoate → PPi + AMP + Octanoyl-CoA in the cytosol. fatty-acid-CoA ligase (octanoate transport via vectoral Co-A coupling) (EC 6.2.1.3), no gene assigned.
- H2O + Glycerophosphoserine → L-Serine + Glycerol-3-phosphate in the cytosol. Glycerophosphodiester phosphodiesterase (Glycerophosphoserine) (EC 3.1.4.46), no gene assigned.
- ADP-L-glycero-D-manno-heptose + glucosyl-glucosyl-galactosyl-glucosyl-inner core oligosaccharide lipid A ⇌ ADP + core oligosaccharide lipid A in the cytosol. heptosyltransferase IV (LPS core synthesis) (EC 2.4.1.56), no gene assigned.
- H2O + 1-Acyl-sn-glycero-3-phosphoethanolamine dodecanoyl → H+ + Glycerophosphoethanolamine + ddca in the cytosol. Lysophospholipase L1 (2-acylglycerophosphoethanolamine, n-C12:0) (periplasm) (EC 3.1.1.5), no gene assigned.
- H2O + 1-Acyl-sn-glycero-3-phosphoethanolamine tetradecanoyl → H+ + Glycerophosphoethanolamine + Myristic acid in the cytosol. Lysophospholipase L1 (2-acylglycerophosphoethanolamine, n-C14:0) (periplasm) (EC 3.1.1.5), no gene assigned.
- H2O + 1-Acyl-sn-glycero-3-phosphoethanolamine tetradec-7-enoyl → H+ + Glycerophosphoethanolamine + tetradecenoate in the cytosol. Lysophospholipase L1 (2-acylglycerophosphoethanolamine, n-C14:1) (periplasm) (EC 3.1.1.5), no gene assigned.
- H2O + 1-Acyl-sn-glycero-3-phosphoethanolamine hexadecanoyl → H+ + Palmitate + Glycerophosphoethanolamine in the cytosol. Lysophospholipase L1 (2-acylglycerophosphoethanolamine, n-C16:0) (periplasm) (EC 3.1.1.5), no gene assigned.
- H2O + 1-Acyl-sn-glycero-3-phosphoethanolamine hexadec-9-enoyl → H+ + Glycerophosphoethanolamine + hexadecenoate in the cytosol. Lysophospholipase L1 (2-acylglycerophosphoethanolamine, n-C16:1) (periplasm) (EC 3.1.1.5), no gene assigned.
- H2O + H+ + L-2-Lysophosphatidylethanolamine → Glycerophosphoethanolamine + ocdca in the cytosol. Lysophospholipase L1 (2-acylglycerophosphoethanolamine, n-C18:0) (periplasm) (EC 3.1.1.5), no gene assigned.
- H2O + L-2-Lysophosphatidylethanolamine → H+ + Glycerophosphoethanolamine + octadecenoate in the cytosol. Lysophospholipase L1 (2-acylglycerophosphoethanolamine, n-C18:1) (periplasm) (EC 3.1.1.5), no gene assigned.
- H2O + 1-Acyl-sn-glycero-3-phosphoglycerol dodecanoyl → H+ + ddca + Glycerophosphoglycerol in the cytosol. Lysophospholipase L1 (2-acylglycerophosphoglycerol, n-C12:0) (periplasm) (EC 3.1.1.5), no gene assigned.
- H2O + Glycerophosphoglycerol → Glycerol-3-phosphate + Glycerol in the cytosol. Glycerophosphodiester phosphodiesterase (Glycerophosphoglycerol) (EC 3.1.4.46), no gene assigned.
- H2O + 1-Acyl-sn-glycero-3-phosphoglycerol tetradecanoyl → H+ + Glycerophosphoglycerol + Myristic acid in the cytosol. Lysophospholipase L1 (2-acylglycerophosphoglycerol, n-C14:0) (periplasm) (EC 3.1.1.5), no gene assigned.
- H2O + 1-Acyl-sn-glycero-3-phosphoglycerol tetradec-7-enoyl → H+ + Glycerophosphoglycerol + tetradecenoate in the cytosol. Lysophospholipase L1 (2-acylglycerophosphoglycerol, n-C14:1) (periplasm) (EC 3.1.1.5), no gene assigned.
- H2O + 1-Acyl-sn-glycero-3-phosphoglycerol hexadecanoyl → H+ + Palmitate + Glycerophosphoglycerol in the cytosol. Lysophospholipase L1 (2-acylglycerophosphoglycerol, n-C16:0) (periplasm) (EC 3.1.1.5), no gene assigned.
- H2O + 1-Acyl-sn-glycero-3-phosphoglycerol hexadec-9-enoyl → H+ + Glycerophosphoglycerol + hexadecenoate in the cytosol. Lysophospholipase L1 (2-acylglycerophosphoglycerol, n-C16:1) (periplasm) (EC 3.1.1.5), no gene assigned.
- H2O + 1-Acyl-sn-glycero-3-phosphoglycerol octadecanoyl → H+ + ocdca + Glycerophosphoglycerol in the cytosol. Lysophospholipase L1 (2-acylglycerophosphoglycerol, n-C18:0) (periplasm) (EC 3.1.1.5), no gene assigned.
- H2O + 1-Acyl-sn-glycero-3-phosphoglycerol octadec-11-enoyl → H+ + Glycerophosphoglycerol + octadecenoate in the cytosol. Lysophospholipase L1 (2-acylglycerophosphoglycerol, n-C18:1) (periplasm) (EC 3.1.1.5), no gene assigned.
- H2O + 2-dodecanoyl-sn-glycerol 3-phosphate → H+ + Glycerol-3-phosphate + ddca in the cytosol. Lysophospholipase L2 (2-acylglycerophosphotidate, n-C12:0) (EC 3.1.1.5), no gene assigned.
- H2O + 2-tetradecanoyl-sn-glycerol 3-phosphate → H+ + Glycerol-3-phosphate + Myristic acid in the cytosol. Lysophospholipase L2 (2-acylglycerophosphotidate, n-C14:0) (EC 3.1.1.5), no gene assigned.
- H2O + 2-tetradec-7-enoyl-sn-glycerol 3-phosphate → H+ + Glycerol-3-phosphate + tetradecenoate in the cytosol. Lysophospholipase L2 (2-acylglycerophosphotidate, n-C14:1) (EC 3.1.1.5), no gene assigned.
- H2O + 2-hexadecanoyl-sn-glycerol 3-phosphate → H+ + Glycerol-3-phosphate + Palmitate in the cytosol. Lysophospholipase L2 (2-acylglycerophosphotidate, n-C16:0) (EC 3.1.1.5), no gene assigned.
- H2O + 2-hexadec-9-enoyl-sn-glycerol 3-phosphate → H+ + Glycerol-3-phosphate + hexadecenoate in the cytosol. Lysophospholipase L2 (2-acylglycerophosphotidate, n-C16:1) (EC 3.1.1.5), no gene assigned.
- H2O + 2-octadecanoyl-sn-glycerol 3-phosphate → H+ + Glycerol-3-phosphate + ocdca in the cytosol. Lysophospholipase L2 (2-acylglycerophosphotidate, n-C18:0) (EC 3.1.1.5), no gene assigned.
- H2O + 2-octadec-11-enoyl-sn-glycerol 3-phosphate → H+ + Glycerol-3-phosphate + octadecenoate in the cytosol. Lysophospholipase L2 (2-acylglycerophosphotidate, n-C18:1) (EC 3.1.1.5), no gene assigned.
- H2O + 2-Acyl-sn-glycero-3-phosphoethanolamine dodecanoyl → H+ + Glycerophosphoethanolamine + ddca in the cytosol. Lysophospholipase L2 (2-acylglycerophosphoethanolamine, n-C12:0) (EC 3.1.1.5), no gene assigned.
- H2O + 2-Acyl-sn-glycero-3-phosphoethanolamine tetradecanoyl → H+ + Glycerophosphoethanolamine + Myristic acid in the cytosol. Lysophospholipase L2 (2-acylglycerophosphoethanolamine, n-C14:0) (EC 3.1.1.5), no gene assigned.
- H2O + 2-Acyl-sn-glycero-3-phosphoethanolamine tetradec-7-enoyl → H+ + Glycerophosphoethanolamine + tetradecenoate in the cytosol. Lysophospholipase L2 (2-acylglycerophosphoethanolamine, n-C14:1) (EC 3.1.1.5), no gene assigned.
- H2O + 2-Acyl-sn-glycero-3-phosphoethanolamine (n-C16:0) → H+ + Palmitate + Glycerophosphoethanolamine in the cytosol. Lysophospholipase L2 (2-acylglycerophosphoethanolamine, n-C16:0) (EC 3.1.1.5), no gene assigned.
- H2O + 2-Acyl-sn-glycero-3-phosphoethanolamine hexadec-9-enoyl → H+ + Glycerophosphoethanolamine + hexadecenoate in the cytosol. Lysophospholipase L2 (2-acylglycerophosphoethanolamine, n-C16:1) (EC 3.1.1.5), no gene assigned.
- H2O + 2-Acyl-sn-glycero-3-phosphoethanolamine (n-C18:0) → H+ + Glycerophosphoethanolamine + ocdca in the cytosol. Lysophospholipase L2 (2-acylglycerophosphoethanolamine, n-C18:0) (EC 3.1.1.5), no gene assigned.
- H2O + 2-Acyl-sn-glycero-3-phosphoethanolamine octadec-11-enoyl → H+ + Glycerophosphoethanolamine + octadecenoate in the cytosol. Lysophospholipase L2 (2-acylglycerophosphoethanolamine, n-C18:1) (EC 3.1.1.5), no gene assigned.
- H2O + 2-Acyl-sn-glycero-3-phosphoglycerol dodecanoyl → H+ + ddca + Glycerophosphoglycerol in the cytosol. Lysophospholipase L2 (2-acylglycerophosphoglycerol, n-C12:0) (EC 3.1.1.5), no gene assigned.
- H2O + 2-Acyl-sn-glycero-3-phosphoglycerol tetradecanoyl → H+ + Glycerophosphoglycerol + Myristic acid in the cytosol. Lysophospholipase L2 (2-acylglycerophosphoglycerol, n-C14:0) (EC 3.1.1.5), no gene assigned.
- H2O + 2-Acyl-sn-glycero-3-phosphoglycerol tetradec-7-enoyl → H+ + Glycerophosphoglycerol + tetradecenoate in the cytosol. Lysophospholipase L2 (2-acylglycerophosphoglycerol, n-C14:1) (EC 3.1.1.5), no gene assigned.
- H2O + 2-Acyl-sn-glycero-3-phosphoglycerol hexadecanoyl → H+ + Palmitate + Glycerophosphoglycerol in the cytosol. Lysophospholipase L2 (2-acylglycerophosphoglycerol, n-C16:0) (EC 3.1.1.5), no gene assigned.
- H2O + 2-Acyl-sn-glycero-3-phosphoglycerol hexadec-9-enoyl → H+ + Glycerophosphoglycerol + hexadecenoate in the cytosol. Lysophospholipase L2 (2-acylglycerophosphoglycerol, n-C16:1) (EC 3.1.1.5), no gene assigned.
- H2O + 2-Acyl-sn-glycero-3-phosphoglycerol octadecanoyl → H+ + ocdca + Glycerophosphoglycerol in the cytosol. Lysophospholipase L2 (2-acylglycerophosphoglycerol, n-C18:0) (EC 3.1.1.5), no gene assigned.
- H2O + 2-Acyl-sn-glycero-3-phosphoglycerol octadec-11-enoyl → H+ + Glycerophosphoglycerol + octadecenoate in the cytosol. Lysophospholipase L2 (2-acylglycerophosphoglycerol, n-C18:1) (EC 3.1.1.5), no gene assigned.
- ATP + L-Lysine + H+ + tRNA(Lys) → PPi + AMP + L-Lysine-tRNA (Lys) in the cytosol. Lysyl-tRNA synthetase (EC 6.1.1.6), no gene assigned.
- H2O + two disacharide linked murein units, pentapeptide crosslinked tetrapeptide (A2pm->D-ala) (middle of chain) ⇌ Ala-Ala + two disacharide linked murein units, tripeptide crosslinked tetrapeptide (A2pm->D-ala) (middle of chain) in the cytosol. murein L,D-carboxypeptidase (murein5px4p) (periplasm) (EC 3.4.17.13), no gene assigned.
- H2O + two linked disacharide pentapeptide murein units (uncrosslinked, middle of chain) ⇌ Ala-Ala + two linked disacharide pentapeptide and tripeptide murein units (uncrosslinked, middle of chain) in the cytosol. murein L,D-carboxypeptidase (murein5p5p) (periplasm) (EC 3.4.17.13), no gene assigned.
- H2O + dIMP → Phosphate + H+ + Deoxyinosine in the cytosol. 5'-nucleotidase (dIMP) (EC 3.1.3.5), no gene assigned.
- H2O + GTP → H+ + Guanosine + Triphosphate in the cytosol. Nucleoside triphosphate tripolyhydrolase (EC 3.1.5.1), no gene assigned.
- 3-phosphoadenylylsulfate + glutaredoxin (reduced) → Adenosine 3-5-bisphosphate + Sulfite + glutaredoxin (oxidized) in the cytosol. phosphoadenylyl-sulfate reductase (glutaredoxin) (EC 1.8.4.8), no gene assigned.
- H2O + Adenosine 3-5-bisphosphate → Phosphate + AMP + H+ in the cytosol. Adenosine 3',5'-bisphosphate 3'(2')-phosphohydrolase (EC 3.1.3.7), no gene assigned.
- ATP + Phosphate + H+ ⇌ ADP + PPi in the cytosol. polyphosphate kinase (EC 2.7.4.1), no gene assigned.
- H2O + UDP-N-acetylglucosamine → UMP + N-Acetyl-D-glucosamine1-phosphate in the cytosol. UDP-N-acetyl-D-glucosamine pyrophosphohydrolase (periplasm) (EC 3.6.1.45), no gene assigned.
- H2O + UDP-galactose → UMP + D-Galactose 1-phosphate in the cytosol. UDPgalactose pyrophosphohydrolase (EC 3.6.1.45), no gene assigned.
- H2O + D-Galactose 1-phosphate → Phosphate + H+ + Galactose in the cytosol. D-galactose 1-phosphatase (EC 3.1.3.10), no gene assigned.
- H2O + UDPglucuronate → UMP + D-Glucuronate 1-phosphate in the cytosol. UDP-D-glucuronate pyrophosphohydrolase (periplasm) (EC 3.6.1.45), no gene assigned.
- NADH + H+ + L-Sorbose → NAD + D-Gulitol in the cytosol. L-sorbitol dehydrogenase (L-sorbose-producing) (EC 1.1.1.14), no gene assigned.
- Amylose ⇌ Glycogen in the cytosol. 1,4-alpha-glucan branching enzyme (EC 2.4.1.18), no gene assigned.
- Phosphate + H+ + Glycogen ⇌ Glucose-1-phosphate + glycogen(n-1) in the cytosol. cpd00155 phosphorylase (EC 2.4.1.1), no gene assigned.
- Phosphate + H+ + branching glycogen ⇌ Glucose-1-phosphate + glycogen(n-1)branch in the cytosol. glycogen phosphorylase (EC 2.4.1.1), no gene assigned.
- ADPglucose + glycogen(n-1) ⇌ ADP + Glycogen in the cytosol. glycogen synthase (ADPGlc) (EC 2.4.1.21), no gene assigned.
- Glycogen ⇌ branching glycogen in the cytosol. 1,4-alpha-glucan branching enzyme (glycogen -> bglycogen) (EC 2.4.1.18), no gene assigned.
- UDP-glucose + glycogen(n-1) ⇌ UDP + Glycogen in the cytosol. glycogen synthase (UDPGlc) (EC 2.4.1.11), no gene assigned.
- NADH + L-Glutamyl 5-phosphate ⇌ NAD + Phosphate + L-Glutamate5-semialdehyde in the cytosol. glutamate-5-semialdehyde dehydrogenase (EC 1.2.1.41), no gene assigned.
- ATP + CoA + H+ + hexacosanoate → PPi + AMP + Hexacosanoyl-CoA in the cytosol. fatty-acid--CoA ligase (n-C26:0), peroxisomal (EC 6.2.1.3), no gene assigned.
- ATP + CoA + H+ + tetracosanoate → PPi + AMP + Lignoceroyl-CoA in the cytosol. fatty-acid--CoA ligase (n-C24:0), peroxisomal (EC 6.2.1.3), no gene assigned.
- H2O + Octadecynoyl-ACP → H+ + ACP + octadecynoate in the cytosol. fatty-acyl-ACP hydrolase (EC 3.1.2.14), no gene assigned.
- ATP + CoA + H+ + octadecynoate → PPi + AMP + Octadecynoyl-CoA in the cytosol. fatty-acid--CoA ligase (octadecynoate) (EC 6.2.1.3), no gene assigned.
- H2O + trans-Hexacos-2-enoyl-CoA ⇌ (S)-3-Hydroxyhexacosyl-CoA in the cytosol. 3-hydroxyacyl-CoA dehydratase (3-hydroxyhexacosyl-CoA), peroxisomal (EC 4.2.1.17), no gene assigned.
- S + Dethiobiotin → 2 H+ + BIOT in the cytosol. biotin synthase (EC 2.8.1.6), no gene assigned.
- GDP + GTP ⇌ Phosphate + H+ + GppppG in the cytosol. ATP adenylyltransferase (EC 2.7.7.53), no gene assigned.
- Phosphate + H+ + P1-(5'-adenosyl),P4-(5'-guanosyl) tetraphosphate → ADP + GTP in the cytosol. ATP adenylyltransferase (EC 2.7.7.53), no gene assigned.
- AIR → Phosphate + Glycolaldehyde + Toxopyrimidine in the cytosol. 4-amino-5-hydroxymethyl-2-methylpyrimidine synthetase, no gene assigned.
- S-Adenosyl-L-methionine + Cytosine → S-Adenosyl-homocysteine + H+ + 5-Methylcytosine in the cytosol. cytosine 5-methyltransferase (EC 2.1.1.37), no gene assigned.
- 2,3-Dihydroxy-3-methylvalerate → H2O + (R)-2-Oxo-3-methylpentanoate in the cytosol. dihydroxy-acid dehydratase (2,3-dihydroxy-3-methylpentanoate) (EC 4.2.1.9), no gene assigned.
- Starch ⇌ Dextrin in the cytosol. alpha-amylase (EC 3.2.1.1), no gene assigned.
- 2 H2O + Arabinan ⇌ 3 L-Arabinose in the cytosol. alpha-N-arabinofuranosidase (EC 3.2.1.55), no gene assigned.
- H2O + Salicin-6P → D-glucose-6-phosphate + Saligenin in the cytosol. Salicin 6-phosphate glucohydrolase (EC 3.2.1.86), no gene assigned.
- H2O + 1,4-beta-D-Xylan ⇌ Xylose in the cytosol. xylan 1,4-beta-xylosidase (EC 3.2.1.37), no gene assigned.
- ATP + CoA + Fatty acid (Iso-C16:1) → PPi + AMP + Iso-C16:1 CoA in the cytosol. fatty-acid--CoA ligase (Iso-C16:1) (EC 6.2.1.3), no gene assigned.
- ATP + CoA + Fatty acid (Anteiso-C17:1) → PPi + AMP + Anteiso-C17:1 CoA in the cytosol. fatty-acid--CoA ligase (anteiso-C17:1) (EC 6.2.1.3), no gene assigned.
- ATP + CoA + Fatty acid (Iso-C17:1) → PPi + AMP + Iso-C17:1 CoA in the cytosol. fatty-acid--CoA ligase (Iso-C17:1) (EC 6.2.1.3), no gene assigned.
- H2O + CMP + H+ → NH3 + UMP in the cytosol. dCMP deaminase (CMP) (EC 3.5.4.12), no gene assigned.
- NAD + GTP → NADP + GDP in the cytosol. NAD kinase (GTP) (EC 2.7.1.23), no gene assigned.
- NAD + dGTP → NADP + dGDP in the cytosol. NAD kinase (dGTP) (EC 2.7.1.23), no gene assigned.
- NAD + TTP → NADP + dTDP in the cytosol. NAD kinase (dTTP) (EC 2.7.1.23), no gene assigned.
- H2O + ATP + Cbl ⇌ Phosphate + PPi + Calomide in the cytosol. cob(I)alamin adenosyltransferase (EC 2.5.1.17), no gene assigned.
- 45 CDPglycerol + N-Acetyl-beta-D-mannosaminyl-1,4-N-acetyl-D- glucosaminyldiphosphoundecaprenol → 45 CMP + Prenol-45n teichoic acid in the cytosol. CDP-glycerol:poly(glycerophosphate) glycerophosphotransferase (EC 2.7.8.12), no gene assigned.
- 45 UDP-glucose + Prenol-45n teichoic acid → 45 UDP + Prenol-45n teichoic acid-glucose substituted in the cytosol. Poly(glycerol-phosphate) alpha-glucosyltransferase (EC 2.4.1.52), no gene assigned.
- Prenol-45n teichoic acid + Peptidoglycan polymer (n-1 subunits) → Undecaprenylphosphate + glycerol teichoic acid (n=45), linked, unsubstituted in the cytosol. Teichoic acid (unsubstituted) export (EC 3.6.3.40), no gene assigned.
- CO2 + Diisoheptadecanoylphosphatidylethanolamine → 2 H+ + Diisoheptadecanoylphosphatidylserine in the cytosol. isoheptadecanoyl-phosphatidylserine decarboxylase (EC 4.1.1.65), no gene assigned.
- CO2 + Dianteisoheptadecanoylphosphatidylethanolamine → 2 H+ + Dianteisoheptadecanoylphosphatidylserine in the cytosol. anteisoheptadecanoyl-phosphatidylserine decarboxylase (EC 4.1.1.65), no gene assigned.
- CO2 + Diisotetradecanoylphosphatidylethanolamine → 2 H+ + Diisotetradecanoylphosphatidylserine in the cytosol. isotetradecanoyl-phosphatidylserine decarboxylase (EC 4.1.1.65), no gene assigned.
- CO2 + Diisopentadecanoylphosphatidylethanolamine → 2 H+ + Diisopentadecanoylphosphatidylserine in the cytosol. isopentadecanoyl-phosphatidylserine decarboxylase (EC 4.1.1.65), no gene assigned.
- CO2 + Dianteisopentadecanoylphosphatidylethanolamine → 2 H+ + Dianteisopentadecanoylphosphatidylserine in the cytosol. anteisopentadecanoyl-phosphatidylserine decarboxylase (EC 4.1.1.65), no gene assigned.
- CO2 + Diisohexadecanoylphosphatidylethanolamine → 2 H+ + Diisohexadecanoylphosphatidylserine in the cytosol. isohexadecanoyl-phosphatidylserine decarboxylase (EC 4.1.1.65), no gene assigned.
- ATP + 1,2-Diisoheptadecanoyl-sn-glycerol → ADP + 1,2-diisoheptadecanoyl-sn-glycerol 3-phosphate in the cytosol. isoheptadecanoyl-Diacylglycerol kinase (EC 2.7.1.107), no gene assigned.
- ATP + 1,2-Dianteisoheptadecanoyl-sn-glycerol → ADP + 1,2-dianteisoheptadecanoyl-sn-glycerol 3-phosphate in the cytosol. anteisoheptadecanoyl-Diacylglycerol kinase (EC 2.7.1.107), no gene assigned.
- ATP + 1,2-Diisotetradecanoyl-sn-glycerol → ADP + 1,2-diisotetradecanoyl-sn-glycerol 3-phosphate in the cytosol. isotetradecanoyl-Diacylglycerol kinase (EC 2.7.1.107), no gene assigned.
- ATP + 1,2-Diisopentadecanoyl-sn-glycerol → ADP + 1,2-diisopentadecanoyl-sn-glycerol 3-phosphate in the cytosol. isopentadecanoyl-Diacylglycerol kinase (EC 2.7.1.107), no gene assigned.
- ATP + 1,2-Dianteisopentadecanoyl-sn-glycerol → ADP + 1,2-dianteisopentadecanoyl-sn-glycerol 3-phosphate in the cytosol. anteisopentadecanoyl-Diacylglycerol kinase (EC 2.7.1.107), no gene assigned.
- ATP + 1,2-Diisohexadecanoyl-sn-glycerol → ADP + 1,2-diisohexadecanoyl-sn-glycerol 3-phosphate in the cytosol. isohexadecanoyl-Diacylglycerol kinase (EC 2.7.1.107), no gene assigned.
- 24 CDPglycerol + Diglucosyl-1,2 dipalmitoylglycerol → 24 CMP + Palmitoyllipoteichoic acid (n=24), linked, unsubstituted in the cytosol. palmitoyl-lipoteichoic acid synthesis (n=24), linked, unsubstituted (EC 2.7.8.12), no gene assigned.
- 24 UDP-glucose + Palmitoyllipoteichoic acid (n=24), linked, unsubstituted → 24 UDP + Palmitoyllipoteichoic acid (n=24), linked, glucose substituted in the cytosol. palmitoyl-lipoteichoic acid synthesis (n=24), linked, glucose substituted (EC 2.4.1.52), no gene assigned.
- 24 CDPglycerol + Diglucosyl-1,2 dimyristoylglycerol → 24 CMP + Myristoyllipoteichoic acid (n=24), linked, unsubstituted in the cytosol. myristoyl-lipoteichoic acid synthesis (n=24), linked, unsubstituted (EC 2.7.8.12), no gene assigned.
- 24 UDP-glucose + Myristoyllipoteichoic acid (n=24), linked, unsubstituted → 24 UDP + Myristoyllipoteichoic acid (n=24), linked, glucose substituted in the cytosol. myristoyl-lipoteichoic acid synthesis (n=24), linked, glucose substituted (EC 2.4.1.52), no gene assigned.
- 24 CDPglycerol + Diglucosyl-1,2 distearoylglycerol → 24 CMP + Stearoyllipoteichoic acid (n=24), linked, unsubstituted in the cytosol. stearoyl-lipoteichoic acid synthesis (n=24), linked, unsubstituted (EC 2.7.8.12), no gene assigned.
- 24 UDP-glucose + Stearoyllipoteichoic acid (n=24), linked, unsubstituted → 24 UDP + Stearoyllipoteichoic acid (n=24), linked, glucose substituted in the cytosol. stearoyl-lipoteichoic acid synthesis (n=24), linked, glucose substituted (EC 2.4.1.52), no gene assigned.
- 24 CDPglycerol + Diglucosyl-1,2 diisoheptadecanoylglycerol → 24 CMP + Isoheptadecanoyllipoteichoic acid (n=24), linked, unsubstituted in the cytosol. isoheptadecanoyl-lipoteichoic acid synthesis (n=24), linked, unsubstituted (EC 2.7.8.12), no gene assigned.
- 24 UDP-glucose + Isoheptadecanoyllipoteichoic acid (n=24), linked, unsubstituted → 24 UDP + Isoheptadecanoyllipoteichoic acid (n=24), linked, glucose substituted in the cytosol. isoheptadecanoyl-lipoteichoic acid synthesis (n=24), linked, glucose substituted (EC 2.4.1.52), no gene assigned.
- 24 CDPglycerol + Diglucosyl-1,2 dianteisoheptadecanoylglycerol → 24 CMP + Anteisoheptadecanoyllipoteichoic acid (n=24), linked, unsubstituted in the cytosol. anteisoheptadecanoyl-lipoteichoic acid synthesis (n=24), linked, unsubstituted (EC 2.7.8.12), no gene assigned.
- 24 UDP-glucose + Anteisoheptadecanoyllipoteichoic acid (n=24), linked, unsubstituted → 24 UDP + Anteisoheptadecanoyllipoteichoic acid (n=24), linked, glucose substituted in the cytosol. anteisoheptadecanoyl-lipoteichoic acid synthesis (n=24), linked, glucose substituted (EC 2.4.1.52), no gene assigned.
- 24 CDPglycerol + Diglucosyl-1,2 diisotetradecanoylglycerol → 24 CMP + Isotetradecanoyllipoteichoic acid (n=24), linked, unsubstituted in the cytosol. isotetradecanoyl-lipoteichoic acid synthesis (n=24), linked, unsubstituted (EC 2.7.8.12), no gene assigned.
- 24 UDP-glucose + Isotetradecanoyllipoteichoic acid (n=24), linked, unsubstituted → 24 UDP + Isotetradecanoyllipoteichoic acid (n=24), linked, glucose substituted in the cytosol. isotetradecanoyl-lipoteichoic acid synthesis (n=24), linked, glucose substituted (EC 2.4.1.52), no gene assigned.
- 24 CDPglycerol + Diglucosyl-1,2 diisopentadecanoylglycerol → 24 CMP + Isopentadecanoyllipoteichoic acid (n=24), linked, unsubstituted in the cytosol. isopentadecanoyl-lipoteichoic acid synthesis (n=24), linked, unsubstituted (EC 2.7.8.12), no gene assigned.
- 24 UDP-glucose + Isopentadecanoyllipoteichoic acid (n=24), linked, unsubstituted → 24 UDP + Isopentadecanoyllipoteichoic acid (n=24), linked, glucose substituted in the cytosol. isopentadecanoyl-lipoteichoic acid synthesis (n=24), linked, glucose substituted (EC 2.4.1.52), no gene assigned.
- 24 CDPglycerol + Diglucosyl-1,2 dianteisopentadecanoylglycerol → 24 CMP + Anteisopentadecanoyllipoteichoic acid (n=24), linked, unsubstituted in the cytosol. anteisopentadecanoyl-lipoteichoic acid synthesis (n=24), linked, unsubstituted (EC 2.7.8.12), no gene assigned.
- 24 UDP-glucose + Anteisopentadecanoyllipoteichoic acid (n=24), linked, unsubstituted → 24 UDP + Anteisopentadecanoyllipoteichoic acid (n=24), linked, glucose substituted in the cytosol. anteisopentadecanoyl-lipoteichoic acid synthesis (n=24), linked, glucose substituted (EC 2.4.1.52), no gene assigned.
- 24 CDPglycerol + Diglucosyl-1,2 diisohexadecanoylglycerol → 24 CMP + Isohexadecanoyllipoteichoic acid (n=24), linked, unsubstituted in the cytosol. isohexadecanoyl-lipoteichoic acid synthesis (n=24), linked, unsubstituted (EC 2.7.8.12), no gene assigned.
- 24 UDP-glucose + Isohexadecanoyllipoteichoic acid (n=24), linked, unsubstituted → 24 UDP + Isohexadecanoyllipoteichoic acid (n=24), linked, glucose substituted in the cytosol. isohexadecanoyl-lipoteichoic acid synthesis (n=24), linked, glucose substituted (EC 2.4.1.52), no gene assigned.
- ATP + CoA + H+ + fa1 → PPi + AMP + Iso-C14:0 CoA in the cytosol. fatty-acid--CoA ligase (Iso-C14:0) (EC 6.2.1.3), no gene assigned.
- ATP + CoA + H+ + fa4 → PPi + AMP + Anteiso-C15:0 CoA in the cytosol. fatty-acid--CoA ligase (anteiso-C15:0) (EC 6.2.1.3), no gene assigned.
- ATP + CoA + H+ + fa3 → PPi + AMP + Iso-C15:0 CoA in the cytosol. fatty-acid--CoA ligase (Iso-C15:0) (EC 6.2.1.3), no gene assigned.
- ATP + CoA + H+ + fa6 → PPi + AMP + Iso-C16:0 CoA in the cytosol. fatty-acid--CoA ligase (Iso-C16:0) (EC 6.2.1.3), no gene assigned.
- ATP + CoA + H+ + fa12 → PPi + AMP + Anteiso-C17:0 CoA in the cytosol. fatty-acid--CoA ligase (anteiso-C17:0) (EC 6.2.1.3), no gene assigned.
- ATP + CoA + H+ + fa11 → PPi + AMP + Iso-C17:0 CoA in the cytosol. fatty-acid--CoA ligase (Iso-C17:0) (EC 6.2.1.3), no gene assigned.
- S-Adenosyl-L-methionine + tRNA uridine → S-Adenosyl-homocysteine + H+ + tRNA containing thymine in the cytosol. S-Adenosyl-L-methionine:tRNA (uracil-5-)-methyltransferase (EC 2.1.1.35), no gene assigned.
- S-Adenosyl-L-methionine + tRNA guanine → S-Adenosyl-homocysteine + H+ + tRNA containing N1-methylguanine in the cytosol. S-Adenosyl-L-methionine:tRNA (guanine-N1-)-methyltransferase (EC 2.1.1.31), no gene assigned.
- S-Adenosyl-L-methionine + tRNA guanine → S-Adenosyl-homocysteine + tRNA containing N7-methylguanine in the cytosol. S-Adenosyl-L-methionine:tRNA (guanine-N7-)-methyltransferase (EC 2.1.1.33), no gene assigned.
- S-Adenosyl-L-methionine + tRNA guanine → S-Adenosyl-homocysteine + H+ + tRNA containing 2'-O-methylguanosine in the cytosol. S-Adenosyl-L-methionine:tRNA (guanosine-2'-O-)-methyltransferase (EC 2.1.1.34), no gene assigned.
- H2O + Penicillin G → H+ + Benzylpenicilloic acid in the cytosol. rxn11599 (EC 3.5.2.6), no gene assigned.
- D-Threonine → Glycine + Acetaldehyde in the cytosol. D-threonine acetaldehyde-lyase (glycine-forming) (EC 4.1.2.42), no gene assigned.
- D-Allothreonine → Glycine + Acetaldehyde in the cytosol. rxn11730 (EC 4.1.2.42), no gene assigned.
- S-Adenosyl-L-methionine + tRNA UpsiC → S-Adenosyl-homocysteine + H+ + tRNA TpsiC in the cytosol. S-Adenosyl-L-methionine:tRNA (uracil-5-)-methyltransferase (EC 2.1.1.35), no gene assigned.
- Fe2+ + Protoporphyrin ⇌ Heme + 2 H+ in the cytosol. ferrochelatase, no gene assigned.
- PPi + AICAR ⇌ PRPP + C04051 in the cytosol. adenine phosphoribosyltransferase (EC 2.4.2.7), no gene assigned.
- H2O + Crotonyl-CoA ⇌ 3-Hydroxybutyryl-CoA in the cytosol. 3-Hydroxybutyryl-CoA-hydratase, no gene assigned.
- NAD + 3-Hydroxybutyryl-CoA ⇌ NADH + H+ + Acetoacetyl-CoA in the cytosol. 3-Hydroxybutyryl-CoA-reductase, no gene assigned.
- NADP + H+ + ferrodoxin (reduced form 4:2) ⇌ NADPH + ferrodoxin (oxidized form 4:2) in the cytosol. ferredoxin-NADP reductase (EC 1.18.1.2), no gene assigned.
- L-Proline + Ubiquinone-8 → H+ + 1-Pyrroline-5-carboxylate + Ubiquinol-8 in the cytosol. proline oxidase (EC 1.5.1.2), no gene assigned.
- 2 Undecaprenyl-diphospho-N-acetylmuramoyl--N-acetylglucosamine-L-ala-D-glu-meso-2-6-diaminopimeloyl-D-ala-D-ala → 2 H+ + 2 Bactoprenyl diphosphate + two linked disacharide pentapeptide murein units (uncrosslinked, middle of chain) in the cytosol. Peptidoglycan subunit synthesis, no gene assigned.
- ATP + tRNA uridine + C15812 ⇌ PPi + AMP + C15811 + tRNA containing s2U in the cytosol. [enzyme]-S-sulfanylcysteine:tRNA-uridine sulfurtransferase(ATP-hydrolysing) (EC 2.8.1.4), no gene assigned.
- GDP + Mannosylfructose 6-phosphate → D-fructose-6-phosphate + GDP-mannose in the cytosol. GDP-mannose: D-fructose-6-phosphate 2-alpha-D-mannosyltransferase (EC 2.4.1.246), no gene assigned.
- ATP + Protein tyrosine → ADP + Protein tyrosine phosphate in the cytosol. ATP:[protein]-L-tyrosine O-phosphotransferase (receptor-type) (EC 2.7.10.1, 2.7.10.2, 2.7.12.1, 2.7.12.2), no gene assigned.
- H2O + Protein tyrosine phosphate → Phosphate + H+ + Protein tyrosine in the cytosol. Protein-tyrosine-phosphate phosphohydrolase (EC 3.1.3.48), no gene assigned.
- FAD + GLCN ⇌ FADH2 + 2-Keto-D-gluconic acid in the cytosol. D-Gluconate:(acceptor) 2-oxidoreductase (EC 1.1.99.3), no gene assigned.
- NADPH + H+ + 2-Keto-D-gluconic acid → NADP + GLCN in the cytosol. D-gluconate:NADP+ 2-oxidoreductase (EC 1.1.1.215), no gene assigned.